One subsystem of SRR9275057.asm1 (Gibbons-Lab/2021_microbiome_course_data), a genome-scale metabolic model of an organism or community that the file does not name: 7 reactions and 7 genes.
The model file names no subsystems; reactions are grouped by the subsystem or pathway that their identifiers have in BiGG, VMH, KEGG or MetaCyc, so a group may be only a fragment of its pathway.

1. Beta-glucosidase, EC 3.2.1.21, 3.2.1.74
   Cellobiose + H2O <=> 2 D-Glucose  (cytosol)
   Genes: k141_159_52
   KEGG R00306, R06104; MetaNetX MNXR96241

2. Maltose 6  phosphate glucosidase, EC 3.2.1.122
   H2O + Maltose 6'-phosphate <=> D-Glucose 6-phosphate + D-Glucose  (cytosol)
   Rhea 20421, 20422; KEGG R00838, R06115; MetaNetX MNXR101336

3. Beta-glucoside kinase
   ATP + Cellobiose + H2O => ADP + D-Glucose 6-phosphate + D-Glucose + H+  (cytosol)
   Genes: k141_99_32
   MetaNetX MNXR96243

4. Alpha glucosidase, EC 3.2.1.20
   H2O + Maltose => 2 D-Glucose  (cytosol)
   Genes: k141_111_144 or k141_111_151 or k141_99_13
   KEGG R00028; MetaNetX MNXR101350

5. PGMT_2
   Beta D Glucose 1 phosphate => D-Glucose 6-phosphate  (cytosol)
   Genes: k141_162_23

6. 1 4 alpha glucan branching enzyme  glyg4n   bglyg4n
   Glycogen 4 units linear glucan => Branching glycogen 4 units  (cytosol)
   Genes: k141_106_71

7. Glycogen debranching enzyme  bglyg4n   glyg4n
   Branching glycogen 4 units => Glycogen 4 units linear glucan  (cytosol)

Subsystem: Starch and sucrose metabolism